AGORA 1.03 Gemella sanguinis ATCC700632: Reactions with no subsystem
Organism: Gemella sanguinis ATCC700632
8 reactions and 11 genes.

1. ATP synthase (four protons for one ATP)
   ADP [cytosol] + 4 H+ [extracellular space] + phosphate [cytosol] -> ATP [cytosol] + H2O [cytosol] + 3 H+ [cytosol]
   Genes: g.241224.CDS.647 and unknown gene and g.241224.CDS.627 and unknown genes and g.241224.CDS.906 and unknown gene and g.241224.CDS.780 and g.241224.CDS.71

2. cytochrome oxidase bd (ubiquinol-8: 2 protons)
   2 H+ [cytosol] + 0.5 O2 [cytosol] + Ubiquinol-8 [cytosol] -> H2O [cytosol] + 2 H+ [extracellular space] + Ubiquinone-8 [cytosol]
   Genes: (g.241224.CDS.517 and g.241224.CDS.850) or unknown genes and g.241224.CDS.642 and unknown gene and g.241224.CDS.759 and unknown gene)

3. hydrogenase (ubiquinone-8: 2 protons)
   Hydrogen [cytosol] + 2 H+ [cytosol] + Ubiquinone-8 [cytosol] -> 2 H+ [extracellular space] + Ubiquinol-8 [cytosol]
   Genes: unknown genes and g.241224.CDS.850 and unknown gene

4. NADH dehydrogenase (ubiquinone-8 )
   H+ + NADH + Ubiquinone-8 -> NAD+ + Ubiquinol-8  (cytosol)
   Genes: g.241224.CDS.1237 or g.241224.CDS.193

5. NADH dehydrogenase (demethylmenaquinone-8 & 0 protons)
   2-Demethylmenaquinone 8 + H+ + NADH -> 2-Demethylmenaquinol 8 + NAD+  (cytosol)
   Genes: g.241224.CDS.1237 or g.241224.CDS.193

6. cytochrome oxidase bd (menaquinol-8: 2 protons)
   2 H+ [cytosol] + Menaquinol 8 [cytosol] + 0.5 O2 [cytosol] -> H2O [cytosol] + 2 H+ [extracellular space] + Menaquinone 8 [cytosol]
   Genes: g.241224.CDS.850 or g.241224.CDS.517

7. NADH dehydrogenase (menaquinone-8 & 0 protons)
   H+ + Menaquinone 8 + NADH -> Menaquinol 8 + NAD+  (cytosol)
   Genes: g.241224.CDS.1237 or g.241224.CDS.193

8. biomass017
   0.0079397 10-Formyltetrahydrofolate + 0.0079397 2-Demethylmenaquinone 8 + 0.0079397 5-Methyltetrahydrofolate + 0.0079397 acyl carrier protein + 0.0018061 Peptidoglycan polymer (n subunits) + 0.0079397 Adenosylcobalamin + 0.0018061 Anteisoheptadecanoyllipoteichoic acid (n=24), linked, unsubstituted + 0.0018061 Anteisoheptadecanoyllipoteichoic acid (n=24), linked, N-acetyl-D-glucosamine + 0.0018061 Anteisoheptadecanoyllipoteichoic acid (n=24), linked, D-alanine substituted + 0.0018061 Anteisoheptadecanoyllipoteichoic acid (n=24), linked, glucose substituted + 0.26756 L-alanine + 0.0079397 S-Adenosyl-L-methionine + 0.1934 L-argininium(1+) + 0.14833 L-asparagine + 0.14833 L-aspartate(1-) + 41.2914 ATP + 0.0079397 calcium(2+) + 0.0079397 Chloride + 0.0085871 cardiolipin (tetraoctadecanoyl, n-C18:0) + 0.0085871 cardiolipin (14-methyl-hexadecanoyl, anteiso-C17) + 0.0085871 cardiolipin (15-methyl-hexadecanoyl, iso-C17) + 0.0079397 CoA + 0.0079397 Co2+ + 0.026124 CTP + 0.0079397 Cu2+ + 0.056954 L-cysteine + 0.018939 dATP + 0.0079403 dCTP + 0.0079403 dGTP + DNA replication + 0.018939 dTTP + 0.0079397 FAD + 0.0079397 Fe2+ + 0.0079397 Fe3+ + 0.26101 L-glutamine + 0.26101 L-glutamate(1-) + 0.40933 Glycine + 0.0018061 glycerol teichoic acid (n=45), linked, unsubstituted + 0.0018061 glycerol teichoic acid (n=45), linked, D-ala substituted + 0.0018061 glycerol teichoic acid (n=45), linked, glucose substituted + 0.0079397 Reduced glutathione + 0.042403 GTP + 41.257 H+ + 0.081948 L-histidine + 0.0018061 Isoheptadecanoyllipoteichoic acid (n=24), linked, unsubstituted + 0.0018061 Isoheptadecanoyllipoteichoic acid (n=24), linked, N-acetyl-D-glucosamine + 0.0018061 Isoheptadecanoyllipoteichoic acid (n=24), linked, D-alanine substituted + 0.0018061 Isoheptadecanoyllipoteichoic acid (n=24), linked, glucose substituted + 0.27043 L-isoleucine + 0.0079397 potassium + 0.34746 L-leucine + 0.3237 L-lysinium(1+) + 0.1135 L-methionine + 0.0079397 magnesium + 0.0079397 Mn2+ + 0.0079397 Menaquinone 8 + 0.0079397 NAD+ + 0.0079397 NADP+ + 0.0085871 phosphatidylethanolamine (dioctadecanoyl, n-C18:0) + 0.0085871 Phosphatidylethanolamine (14-methyl-hexadecanoyl, anteiso-C17) + 0.0085871 Phosphatidylethanolamine (15-methyl-hexadecanoyl, iso-C17) + 0.0085871 Phosphatidylglycerol (dioctadecanoyl, n-C18:0) + 0.0085871 Phosphatidylglycerol (14-methyl-hexadecanoyl, anteiso-C17) + 0.0085871 Phosphatidylglycerol (15-methyl-hexadecanoyl, iso-C17) + 0.17619 L-phenylalanine + 0.0079397 Protoheme + 0.16103 L-proline + Protein biosynthesis + 0.0079397 Putrescine + 0.0079397 Pyridoxal 5-phosphate + 0.0079397 Ubiquinone-8 + 0.0079397 Riboflavin + RNA transcription + 0.21675 L-serine + 0.0079397 Siroheme + 0.0079397 sulfate + 0.0079397 Spermidine + 0.0018061 Stearoyllipoteichoic acid (n=24), linked, unsubstituted + 0.0018061 Stearoyllipoteichoic acid (n=24), linked, N-acetyl-D-glucosamine + 0.0018061 Stearoyllipoteichoic acid (n=24), linked, D-alanine substituted + 0.0018061 Stearoyllipoteichoic acid (n=24), linked, glucose substituted + 0.0018061 minor teichoic acid (acetylgalactosamine glucose phosphate, n=30) + 0.0079397 5,6,7,8-Tetrahydrofolate + 0.0079397 Thiamine diphosphate + 0.18684 L-threonine + 0.054496 L-tryptophan + 0.11104 L-tyrosine + 0.0018061 Undecaprenyl diphosphate + 0.028225 UTP + 0.30772 L-valine + 0.0079397 Zinc -> 0.0072242 Peptidoglycan polymer (n-1 subunits) + 41.257 ADP + 0.0079397 apoprotein + Produced biomass + 0.0079397 Cobinamide + 0.0079397 5,6-Dimethylbenzimidazole + 45.354 H2O + 41.2491 phosphate + 0.1849 Diphosphate  (cytosol)